iECB_1328 (pascalaldo/bigg_models_data): Exchange and demand reactions
Organism: an organism or community that the file does not name
219 reactions.

Boundary reactions, cytosol, leaves the system: p-Cresol; Aminoacetaldehyde; (2R,4S)-2-methyl-2,3,3,4-tetrahydroxytetrahydrofuran; Oxamate.

Boundary reactions, extracellular space, leaves the system: (R)-Propane-1,2-diol; (S)-Propane-1,2-diol; 1,4-alpha-D-glucan; 2',3'-Cyclic AMP; 2',3'-Cyclic CMP; 2',3'-Cyclic GMP; 2',3'-Cyclic UMP; 2,3-diaminopropionate; meso-2,6-Diaminoheptanedioate; 3,4-Dihydroxyphenylacetaldehyde; 3'-AMP; 3'-cmp; 3'-GMP; 3-hydroxycinnamic acid; 3-Hydroxypropanoate; 3-(3-hydroxy-phenyl)propionate; 3'-UMP; 5-Dehydro-D-gluconate; 5-Methylthio-D-ribose; L-alanine-D-glutamate; L-alanine-D-glutamate-meso-2,6-diaminoheptanedioate; L-alanine-D-glutamate-meso-2,6-diaminoheptanedioate-D-alanine; L-alanine-L-glutamate; N-Acetyl-D-galactosamine 1-phosphate; N-Acetyl-D-glucosamine 1-phosphate; N-Acetylmuramate; 4-Amino-4-deoxy-L-arabinose modified core oligosaccharide lipid A; O-Acetyl-L-serine; silver; Agmatine; beta-Alanine; D-Alanine; L-Alanine; D-Allose; N-Acetyl-D-glucosamine(anhydrous)N-Acetylmuramic acid; L-Arabinose; aerobactin minus Fe3; Aerobactin; L-Arginine; L-Ascorbate; L-Asparagine; L-Aspartate; Chloramphenicol; core oligosaccharide lipid A; core oligosaccharide lipid A diphosphate; coprogen; coprogen unloaded (no Fe(III)); D-Carnitine; Cu+; Hydrogen cyanide; D-Cysteine; L-Cysteine; Deoxyadenosine; dAMP; Decanoate (n-C10:0); dCMP; dGMP; Dihydroxyacetone; dIMP; doxorubicin; dUMP; (enterobacterial common antigen)x4 core oligosaccharide lipid A; phosphoethanolamine KDO(2)-lipid (A); Enterochelin; D-Fructose 6-phosphate; Fe(III)dicitrate; ferric 2,3-dihydroxybenzoylserine; Fe(III)hydroxamate; Fe(III)hydoxamate, unloaded; Ferrichrome minus Fe(III); Fe-enterobactin; ferroxamine; ferroxamine minus Fe(3); fructoselysine; L-Fucose; fusidic acid; D-Glucose 1-phosphate; sn-Glycero-3-phosphocholine; sn-Glycero-3-phosphoethanolamine; Glycerophosphoglycerol; sn-Glycero-3-phospho-1-inositol; Glycerophosphoserine; beta D-Galactose; alpha-D-Galactose 1-phosphate; D-Galactarate; D-Galactonate; L-Galactonate; D-Glucosamine 6-phosphate; GDP; D-Glucuronate 1-phosphate; L-Glutamine; L-Glutamate; D-Glyceraldehyde; (R)-Glycerate; Glycerol 2-phosphate; GMP; hepta-acylated core oligosaccharide lipid A (E. coli); hepta-acylated KDO(2)-lipid (A); Hexadecenoate (n-C16:1); L-Histidine; L-Homoserine; Hexanoate (n-C6:0); L-Idonate; L-Isoleucine; IMP; KDO(2)-lipid IV(A); D-Lactate; L-Lactate; L-Leucine; KDO(2)-lipid (A); cold adapted KDO(2)-lipid (A); Lipoate; L-Lysine; L-Lyxose; D-Malate; L-Malate; Maltopentaose; Maltotetraose; 2(alpha-D-Mannosyl)-D-glycerate; D-Methionine; L-Methionine; L-methionine-R-sulfoxide; L-Methionine Sulfoxide; minocycline; myo-Inositol hexakisphosphate; S-Methyl-L-methionine; novobiocin; (O16 antigen)x4 core oligosaccharide lipid A; Superoxide anion; octanoate (n-C8:0); Phenylacetaldehyde; L-Phenylalanine; (R)-Pantothenate; L-Proline; L-Prolinylglycine; psicoselysine; O-Phospho-L-serine; Quinate; alpha-D-Ribose 5-phosphate; rifampin; D-Ribose; D-Sorbitol; D-Serine; L-Serine; sulfur dioxide; D-tartrate; L-tartrate; Thiocyanate; L-Threonine; L-Threonine O-3-phosphate.

Boundary reactions, extracellular space, leaves the system: L-Tryptophan; tetradecenoate (n-C14:1); tetracycline; L-Tyrosine; Phosphotyrosine; UDP-N-acetyl-D-glucosamine; UDP-N-acetyl-D-galactosamine; UDPglucose; UDPgalactose; UDP-D-glucuronate; UMP; L-Valine; Xanthosine 5'-phosphate; D-Xylose; L-Xylulose; Ferrioxamine-B-fe; Ferrioxamine-B; tricarballylate; Trithionate; 4-Hydroxy-L-threonine; Ferrioxamine-E-fe; Ferrioxamine-E; 2-3-dihydroxybenzoylserine trimer; Salmochelin-S4; Salmochelin-S2-Fe-III; L-Cystine; 2-3-dihydroxybenzoylserine trimer-Fe-III; Salmochelin-S4-Fe-III; D-Glycerate-2-phosphate; Formamide; Membrane LPS mixture; Salmochelin-SX; 2-Aminoethylphosphonate; Isocitrate; Phosphoenolpyruvate; O-antigen-x20-core-oligosaccharide-lipid-A; residual-atoms-of-reaction-DMBZIDSYN; Undecaprenyl diphosphate galactose-rhamnose-mannose-abequose-acetyl; Salmochelin-S2; N-Ribosylnicotinamide; Aminoimidazole-riboside; 1-deoxy-D-xylulose; 3-Phospho-D-glycerate; Ferrioxamine-G-fe; Undecaprenyl diphosphate galactose-rhamnose-mannose-abequose; D-Tagatose; L-gulonate; Ferrioxamine-G; Ribitol; D-Arabitol; Iron; KO-KDO-LIPID A; 3 Hydroxyphenylacetic acid; 3 Nitrotyramine; 6 Aminopenicillanic acid; 4 Hydroxyphenylacetic acid; Penicillin G; O6 antigen x4 core oligosaccharide lipid A; D-Arabinose; 4-Hydroxyphenylacetate.

Boundary reactions, extracellular space, both ways: D-Glucose; selenite; tungstate.

Boundary reactions, extracellular space, closed by default: Chitobiose.

Boundary reactions, periplasm, leaves the system: 2 3 2'3' Tetrakis beta hydroxymyristoyl D glucosaminyl 1 6 beta D glucosamine 1 4' bisphosphate.